glycolate and glyoxylate degradation I in an organism or community that the file does not name
Subsystem of output_orthofinder_from_ec042 (PaulineGHG/aucomana), a genome-scale metabolic model of an organism or community that the file does not name. It holds 3 reactions and 3 genes.

1. glycerate kinase 1
   D-glycerate + ATP -> H+ + 2-phospho-D-glycerate + ADP  (cytosol)
   Genes: SF3161

2. glyoxylate carboligase (tartronate-semialdehyde synthase)
   H+ + 2 glyoxylate -> CO2 + tartronate semialdehyde  (cytosol)
   Genes: SF0446

3. 2-hydroxy-3-oxopropionate reductase
   D-glycerate + NAD+ <-> H+ + tartronate semialdehyde + NADH  (cytosol)
   Genes: SF3162

Genes: SF3161, SF0446, SF3162